Nitrogen Metabolism in an organism or community that the file does not name
Subsystem of cleanWorkspace (franciscozorrilla/Chalmers-iGEM2018), a genome-scale metabolic model of an organism or community that the file does not name. It holds 4 reactions.

1. allantoinase (ALLTN), EC 3.5.2.5
   Allantoin + H2O → Allantoate  (system)

2. NADH:flavorubredoxin oxidoreductase (NHFRBO), EC 1.7.1.14
   NADH + 2 Nitric oxide → H2O + Nitrous oxide + NAD+  (system)

3. nitrite Reductase (Ubiquinole-8, periplasm) (NTRIR3pp)
   Nitrite + 3 Ubiquinol-8 → 2 H2O + Ammonium + 3 Ubiquinone-8  (system)

4. nitrite Reductase (Menaquinole-8, periplasm) (NTRIR4pp)
   3 Menaquinol 8 + Nitrite → 2 H2O + 3 Menaquinone 8 + Ammonium  (system)